Phosphate and sulfur in an organism or community that the file does not name
Subsystem of SRR9220598.asm1 (Gibbons-Lab/2021_microbiome_course_data), a genome-scale metabolic model of an organism or community that the file does not name. It holds 8 reactions and 3 genes.
The model file names no subsystems; reactions are grouped by the subsystem or pathway that their identifiers have in BiGG, VMH, KEGG or MetaCyc, so a group may be only a fragment of its pathway.

- Ethanesulfonate + Flavin mononucleotide reduced C17H21N4O9P + O2 -> Acetaldehyde + FMN C17H19N4O9P + H2O + H+ + Sulfite in the cytosol. FMN dependent monooxygenase  ethanesulfonate, encoded by k141_67_89.
- 3 H2O + Hydrogen sulfide + 3 NADP+ <-> 5 H+ + 3 NADPH + Sulfite in the cytosol. Sulfite reductase  NADPH2 (EC 1.8.1.2), encoded by k141_126_2 or k141_126_3.
- Butanesulfonate + Flavin mononucleotide reduced C17H21N4O9P + O2 -> Butanal + FMN C17H19N4O9P + H2O + H+ + Sulfite in the cytosol. FMN dependent monooxygenase  butanesulfonate, encoded by k141_67_89.
- Flavin mononucleotide reduced C17H21N4O9P + Hexanesulfonate + O2 -> FMN C17H19N4O9P + H2O + H+ + Hexanal + Sulfite in the cytosol. FMN dependent monooxygenase  hexanesulfonate, encoded by k141_67_89.
- Flavin mononucleotide reduced C17H21N4O9P + O2 + Taurine -> Aminoacetaldehyde C2H5NO + FMN C17H19N4O9P + H2O + H+ + Sulfite in the cytosol. FMN dependent monooxygenase  taurine, encoded by k141_67_89.
- Flavin mononucleotide reduced C17H21N4O9P + O2 + Sulfoacetate -> FMN C17H19N4O9P + Glyoxylate + H2O + H+ + Sulfite in the cytosol. FMN dependent monooxygenase  sulfoacetate, encoded by k141_67_89.
- Flavin mononucleotide reduced C17H21N4O9P + Isethionate + O2 -> FMN C17H19N4O9P + Glycolaldehyde + H2O + H+ + Sulfite in the cytosol. FMN dependent monooxygenase  isethionate, encoded by k141_67_89.
- Flavin mononucleotide reduced C17H21N4O9P + Methanesulfonate + O2 -> Formaldehyde + FMN C17H19N4O9P + H2O + H+ + Sulfite in the cytosol. FmnRD dependent monooxygenase  methanesulfonate, encoded by k141_67_89.

Genes: k141_67_89, k141_126_2, k141_126_3